A KEGG organism pathway
Organism: Trematomus bernacchii (emerald rockcod) (Eukaryotes > Animals > Fishes > other Teleostei)
The steps and any description are KEGG's general ones. This genome's genes are matched to them by orthology.

## Reactions
  Sulfate => Adenylyl sulfate. ATP + Sulfate <=> Diphosphate + Adenylyl sulfate (R00529, EC 2.7.7.4). Catalysed by 3'-phosphoadenosine 5'-phosphosulfate synthase: papss1 (117481693), 117499933.
  Adenylyl sulfate => 3'-Phosphoadenylyl sulfate. ATP + Adenylyl sulfate <=> ADP + 3'-Phosphoadenylyl sulfate (R00509, EC 2.7.1.25). Catalysed by 3'-phosphoadenosine 5'-phosphosulfate synthase: papss1, 117499933.

The pathway described above: Sulfur cycle - Trematomus bernacchii (emerald rockcod)
KEGG pathway tben01320
Class: Pathway map
